Model Exported from COBRA Toolbox (anvasquezre/cobrapy_pipeline): Glycolysis / Gluconeogenesis
Organism: an organism or community that the file does not name
13 reactions.
The model file names no subsystems; reactions are grouped by the subsystem or pathway that their identifiers have in BiGG, VMH, KEGG or MetaCyc, so a group may be only a fragment of its pathway.

1. Hexokinase (D-glucose:ATP) (HEX1), EC 2.7.1.1
   ATP + D-Glucose → ADP + D-Glucose 6-phosphate  (cytoplasm)

2. Glucose-6-phosphate isomerase (PGI), EC 5.3.1.9
   D-Glucose 6-phosphate ⇌ D-Fructose 6-phosphate  (cytoplasm)

3. Phosphofructokinase (PFK), EC 2.7.1.11
   ATP + D-Fructose 6-phosphate → ADP + D-Fructose 1,6-bisphosphate  (cytoplasm)

4. Fructose-bisphosphatase (FBP), EC 3.1.3.11
   D-Fructose 1,6-bisphosphate + H2O → D-Fructose 6-phosphate + Phosphate  (cytoplasm)

5. Fructose-bisphosphate aldolase (FBA), EC 4.1.2.13
   D-Fructose 1,6-bisphosphate ⇌ Dihydroxyacetone phosphate + Glyceraldehyde 3-phosphate  (cytoplasm)

6. Triose-phosphate isomerase (TPI), EC 5.3.1.1
   Dihydroxyacetone phosphate ⇌ Glyceraldehyde 3-phosphate  (cytoplasm)

7. Glyceraldehyde-3-phosphate dehydrogenase (GAPD), EC 1.2.1.12, 1.2.1.59
   Glyceraldehyde 3-phosphate + NAD+ + Phosphate ⇌ 3-Phospho-D-glyceroyl phosphate + H+ + NADH  (cytoplasm)

8. Phosphoglycerate kinase (PGK), EC 2.7.2.3
   3-Phospho-D-glycerate + ATP ⇌ 3-Phospho-D-glyceroyl phosphate + ADP  (cytoplasm)

9. Phosphoglycerate mutase (PGM), EC 5.4.2.1, 5.4.2.11, 5.4.2.12
   D-Glycerate 2-phosphate ⇌ 3-Phospho-D-glycerate  (cytoplasm)

10. Enolase (ENO), EC 4.2.1.11
   D-Glycerate 2-phosphate ⇌ H2O + Phosphoenolpyruvate  (cytoplasm)

11. Pyruvate kinase (PYK), EC 2.7.1.40
   ADP + Phosphoenolpyruvate → ATP + Pyruvate  (cytoplasm)

12. Phosphoenolpyruvate synthase (PPS), EC 2.7.9.2
   ATP + H2O + Pyruvate → AMP + Phosphoenolpyruvate + Phosphate  (cytoplasm)

13. Pyruvate dehydrogenase (PDH), EC 1.2.1, 1.2.1.51, 1.2.4.1
   CoA + NAD+ + Pyruvate → Acetyl-CoA + CO2 + H+ + NADH  (cytoplasm)